SRR22360832_bin.28 (ParkinsonLab/Chicken_microbiome): FOLATE-SYN-GS1
Organism: an organism or community that the file does not name
7 reactions and 2 genes.

1. GTP 7,8-8,9-dihydrolase (rxn00299_c0), EC 3.5.4.16
   H2O + GTP -> 2 H+ + Formate + 7,8-Dihydroneopterin 3'-triphosphate  (cytosol)
   Genes: k141_153302_4038_4583

2. formamidopyrimidine nucleoside triphosphate amidohydrolase (rxn03419_c0), EC 3.5.4.16
   H2O + Formamidopyrimidine nucleoside triphosphate <-> H+ + Formate + 2,5-Diaminopyrimidine nucleoside triphosphate  (cytosol)
   Genes: k141_153302_4038_4583

3. 2,5-Diaminopyrimidine nucleoside triphosphate mutase (rxn03421_c0), EC 3.5.4.16
   2,5-Diaminopyrimidine nucleoside triphosphate <-> 2,5-Diamino-6-(5'-triphosphoryl-3',4'-trihydroxy-2'-oxopentyl)- amino-4-oxopyrimidine  (cytosol)
   Genes: k141_153302_4038_4583

4. 2-Amino-4-hydroxy-6-(erythro-1,2,3-trihydroxypropyl) dihydropteridine triphosphate hydrolase (rxn03174_c0), EC 3.5.4.16
   2,5-Diamino-6-(5'-triphosphoryl-3',4'-trihydroxy-2'-oxopentyl)- amino-4-oxopyrimidine -> H2O + 7,8-Dihydroneopterin 3'-triphosphate  (cytosol)
   Genes: k141_153302_4038_4583

5. GTP 8,9-hydrolase (rxn00302_c0), EC 3.5.4.16
   H2O + GTP -> H+ + Formamidopyrimidine nucleoside triphosphate  (cytosol)
   Genes: k141_153302_4038_4583

6. 2-amino-4-hydroxy-6-hydroxymethyl-7,8-dihydropteridine:4-aminobenzoate 2-amino-4-hydroxydihydropteridine-6-methenyltransferase (rxn02200_c0), EC 2.5.1.15
   ABEE + 6-hydroxymethyl dihydropterin -> H2O + Dihydropteroate  (cytosol)
   Genes: k141_153302_5047_5841

7. 2-amino-4-hydroxy-6-hydroxymethyl-7,8-dihydropteridine-diphosphate:4-aminobenzoate 2-amino-4-hydroxydihydropteridine-6-methenyltransferase (rxn02201_c0), EC 2.5.1.15
   ABEE + 2-Amino-4-hydroxy-6-hydroxymethyl-7-8-dihydropteridinediphosphate -> H+ + PPi + Dihydropteroate  (cytosol)
   Genes: k141_153302_5047_5841

Genes: k141_153302_4038_4583, k141_153302_5047_5841